Model Exported from COBRA Toolbox (hongzhonglu/yeast_GEM_multi_omics_analysis), a genome-scale metabolic model of Saccharomyces cerevisiae S288C: subsystems with one or two reactions

- H+ + L-alanine + pimeloyl-CoA → 8-amino-7-oxononanoate + CO2 + CoA in the cytoplasm. 8-amino-7-oxononanoate synthase, no gene assigned. model.S(601,77) curated (PR #222)
Subsystem: Biotin metabolism

- FADH2 + fumarate ⇌ FAD + H+ + succinate in the cytoplasm. soluble fumarate reductase, encoded by FRD1 [YEL047C]. model.S(601,351) curated (PR #222)
- FMNH2 + fumarate ⇌ FMN + H+ + succinate in the cytoplasm. fumarate reductase (FMN), encoded by FRD1 [YEL047C]. MetaNetX ID curated (PR #220) | alternative MetaNetX ID MNXR99636 (PR #220) | model.S(601,767) curated (PR #222)
Subsystem: Cellular response to anaerobic conditions

- dihydroxyacetone phosphate → methylglyoxal + phosphate in the cytoplasm. methylglyoxal synthase, no gene assigned.
Subsystem: Propanoate metabolism

- 2 H+ + 2 superoxide → hydrogen peroxide + oxygen in the cytoplasm. superoxide:superoxide oxidoreductase, encoded by SOD2 [YHR008C]. added after new annotation (PR #142) | rxnDirection curated (PR #227)
- 2 H+ + 2 superoxide → hydrogen peroxide + oxygen in the cytoplasm. superoxide:superoxide oxidoreductase, encoded by SOD1 [YJR104C]. added after new annotation (PR #142) | rxnDirection curated (PR #227)
Subsystem: Superoxide metabolism

- Zn(2+) (s_4026) ⇌ Zn(2+) (s_4027) in the cytoplasm. Zinc transporter YKE4, encoded by ZRC1 [YMR243C] or COT1 [YOR316C]. added after new annotation (PR #142)
Subsystem: Transport [m, v]

- NADP(+) + (S)-benzoin ⇌ H+ + NADPH + benzil in the cytoplasm. Benzil reductase ((S)-benzoin forming) IRC24 (EC 1.1.1.320) (Increased recombination centers protein 24), encoded by IRC24 [YIR036C]. added after new annotation (PR #142)
Subsystem: Other

- octanoyl-ACP + Apoprotein ⇌ ACP1 + Protein N6-(octanoyl)lysine in the cytoplasm. octanoyl-[acp]:protein N6-octanoyltransferase, encoded by LIP2 [YLR239C]. added after new annotation (PR #142)
- Apoprotein + Lipoyl-[acp] ⇌ ACP1 + Protein N6-(lipoyl)lysine in the cytoplasm. lipoyl-[acp]:protein N6-lipoyltransferase, encoded by LIP2 [YLR239C]. added after new annotation (PR #142)
Subsystem: Lipoic acid metabolism

- 2 H2O + NAD + D-Glucuronolactone → 3 H+ + NADH + D-Glucarate in the cytoplasm. D-Glucuronolactone:NAD+ oxidoreductase, encoded by HFD1 [YMR110C]. added after new annotation (PR #142) | rxnDirection curated (PR #227)
- H2O + NAD + 4-Trimethylammoniobutanal ⇌ 2 H+ + NADH + 4-Trimethylammoniobutanoate in the cytoplasm. 4-Trimethylammoniobutanal:NAD+ 1-oxidoreductase; 4-Trimethylammoniobutanal:NAD+ oxidoreductase, encoded by HFD1 [YMR110C]. added after new annotation (PR #142) | model.S(601,3658) curated (PR #222)
Subsystem: Ascorbate and aldarate metabolism

- H2O + NAD + 2-trans,6-trans-Farnesal ⇌ 2 H+ + NADH + Farnesoic acid in the cytoplasm. farnesal:NAD+ oxidoreductase, encoded by HFD1 [YMR110C]. added after new annotation (PR #142) | model.S(601,3668) curated (PR #222)
Subsystem: Insect hormone biosynthesis

- H2O + cysteamine S-phosphate → phosphate + cysteamine in the cytoplasm. alkaline phosphatase, no gene assigned.
- oxygen + cysteamine → H+ + hypotaurine in the cytoplasm. Cysteamine:oxygen oxidoreductase, no gene assigned.
Subsystem: Taurine and hypotaurine metabolism